A KEGG organism pathway
Organism: Aliarcobacter butzleri 7h1h (Prokaryotes > Bacteria > Campylobacterota > Aliarcobacter)
Projected from a reference pathway through KEGG orthologs, so not all of it need apply to this organism.

Reaction sequence 1:
(1) Oxaloacetate + Acetyl-CoA <=> Citrate. Citrate + CoA <=> Acetyl-CoA + H2O + Oxaloacetate (R00351, EC 2.3.3.1, 2.3.3.5). Catalysed by citrate synthase: gltA (A7H1H_0312); 2-methylcitrate synthase: prpC (A7H1H_0280).
(2) Citrate <=> Isocitrate. Citrate <=> cis-Aconitate + H2O (R01325, EC 4.2.1.3). Catalysed by aconitate hydratase 2 / 2-methylisocitrate dehydratase: acnB (A7H1H_1458). Then: Isocitrate <=> cis-Aconitate + H2O (R01900, EC 4.2.1.3). Catalysed by aconitate hydratase 2 / 2-methylisocitrate dehydratase: acnB. Alternatively: Citrate <=> Isocitrate (R01324, EC 4.2.1.3). Catalysed by aconitate hydratase 2 / 2-methylisocitrate dehydratase: acnB.
(3) Isocitrate => 2-Oxoglutarate. Isocitrate + NADP+ <=> Oxalosuccinate + NADPH + H+ (R01899, EC 1.1.1.42). Catalysed by isocitrate dehydrogenase: icd (A7H1H_1310). Then: Oxalosuccinate <=> 2-Oxoglutarate + CO2 (R00268, EC 1.1.1.42). Catalysed by isocitrate dehydrogenase: icd. Alternatively: Isocitrate + NADP+ <=> 2-Oxoglutarate + CO2 + NADPH + H+ (R00267, EC 1.1.1.42). Catalysed by isocitrate dehydrogenase: icd.

Reaction sequence 2:
(1) Pyruvate + Thiamin diphosphate => 2-(alpha-Hydroxyethyl)thiamine diphosphate. Pyruvate + Thiamin diphosphate <=> 2-(alpha-Hydroxyethyl)thiamine diphosphate + CO2 (R00014, EC 1.2.4.1). Catalysed by pyruvate dehydrogenase E1 component: aceE (A7H1H_1488).
(2) 2-(alpha-Hydroxyethyl)thiamine diphosphate + Enzyme N6-(lipoyl)lysine <=> [Dihydrolipoyllysine-residue acetyltransferase] S-acetyldihydrolipoyllysine + Thiamin diphosphate (R03270, EC 1.2.4.1). Catalysed by pyruvate dehydrogenase E1 component: aceE.
(3) [Dihydrolipoyllysine-residue acetyltransferase] S-acetyldihydrolipoyllysine <=> Acetyl-CoA + Enzyme N6-(dihydrolipoyl)lysine. Acetyl-CoA + Enzyme N6-(dihydrolipoyl)lysine <=> CoA + [Dihydrolipoyllysine-residue acetyltransferase] S-acetyldihydrolipoyllysine (R02569, EC 2.3.1.12). Catalysed by pyruvate dehydrogenase E2 component (dihydrolipoyllysine-residue acetyltransferase): aceF (A7H1H_1489).
  Alternative to steps 1-3: Pyruvate => Acetyl-CoA. Pyruvate + CoA + NAD+ <=> Acetyl-CoA + CO2 + NADH + H+ (R00209, EC 1.2.1.104). Catalysed by pyruvate dehydrogenase E1 component: aceE; dihydrolipoyl dehydrogenase: lpdA (A7H1H_1490); pyruvate dehydrogenase E2 component (dihydrolipoyllysine-residue acetyltransferase): aceF. Alternatively: 2 Reduced ferredoxin + Acetyl-CoA + CO2 + 2 H+ <=> 2 Oxidized ferredoxin + Pyruvate + CoA (R01196, EC 1.2.7.11). Catalysed by 2-oxoglutarate/2-oxoacid ferredoxin oxidoreductase subunit alpha: oorA (A7H1H_0839); 2-oxoglutarate/2-oxoacid ferredoxin oxidoreductase subunit beta: oorB (A7H1H_0840).
(4) Enzyme N6-(dihydrolipoyl)lysine <=> Enzyme N6-(lipoyl)lysine. Enzyme N6-(dihydrolipoyl)lysine + NAD+ <=> Enzyme N6-(lipoyl)lysine + NADH + H+ (R07618, EC 1.8.1.4). Catalysed by dihydrolipoyl dehydrogenase: lpdA.

Reaction sequence 3 (genes listed for only part of it):
(1) Acetyl-CoA + Oxaloacetate <=> Citrate. Reaction R00351 (gltA, prpC), as in step 1 of reaction sequence 1.
(2) Citrate <=> Isocitrate. Reaction R01325 (acnB), as in step 2 of reaction sequence 1. Then: Reaction R01900 (acnB), as in step 2 of reaction sequence 1. Alternatively: Reaction R01324 (acnB), as in step 2 of reaction sequence 1.
(3) Isocitrate => 2-Oxoglutarate. Reaction R01899 (icd), as in step 3 of reaction sequence 1. Then: Reaction R00268 (icd), as in step 3 of reaction sequence 1. Alternatively: Reaction R00267 (icd), as in step 3 of reaction sequence 1.
(4) 2-Oxoglutarate + Enzyme N6-(lipoyl)lysine => [Dihydrolipoyllysine-residue succinyltransferase] S-succinyldihydrolipoyllysine. Reaction R00621 then R03316 or R01700. No gene is listed for this step.
(5) [Dihydrolipoyllysine-residue succinyltransferase] S-succinyldihydrolipoyllysine <=> Succinyl-CoA + Enzyme N6-(dihydrolipoyl)lysine. Reaction R02570. No gene is listed for this step.
(6) Enzyme N6-(dihydrolipoyl)lysine <=> Enzyme N6-(lipoyl)lysine. Reaction R07618 (lpdA), as in step 4 of reaction sequence 2.
  Alternative to steps 4-5: 2-Oxoglutarate <=> Succinyl-CoA. 2 Reduced ferredoxin + Succinyl-CoA + CO2 + 2 H+ <=> 2 Oxidized ferredoxin + 2-Oxoglutarate + CoA (R01197, EC 1.2.7.11, 1.2.7.3). Catalysed by 2-oxoglutarate/2-oxoacid ferredoxin oxidoreductase subunit alpha: oorA; 2-oxoglutarate/2-oxoacid ferredoxin oxidoreductase subunit beta: oorB; 2-oxoglutarate ferredoxin oxidoreductase subunit delta: oorD (A7H1H_0838); 2-oxoglutarate ferredoxin oxidoreductase subunit gamma: oorC (A7H1H_0841).
(7) Succinyl-CoA <=> Succinate. Reaction R00405 or R00432 or R00727 or R10343. No gene is listed for this step.
(8) Succinate <=> Fumarate. Quinone + Succinate <=> Hydroquinone + Fumarate (R02164, EC 1.3.5.1). Catalysed by succinate dehydrogenase flavoprotein subunit: frdA (A7H1H_0302); succinate dehydrogenase iron-sulfur subunit: frdB (A7H1H_0301); succinate dehydrogenase subunit C: frdC (A7H1H_0303).
(9) Fumarate <=> (S)-Malate. (S)-Malate <=> Fumarate + H2O (R01082, EC 4.2.1.2). Catalysed by fumarate hydratase, class I: fumA (A7H1H_1862); fumarate hydratase, class II: fumC (A7H1H_0707).
(10) (S)-Malate => Oxaloacetate. (S)-Malate + NAD+ <=> Oxaloacetate + NADH + H+ (R00342, EC 1.1.1.37). Catalysed by malate dehydrogenase: mdh (A7H1H_1311). Alternatively: (S)-Malate + Quinone <=> Oxaloacetate + Hydroquinone (R00361, EC 1.1.5.4). Catalysed by malate dehydrogenase (quinone): mqo (A7H1H_0526).

Further reactions:
  Oxaloacetate => Phosphoenolpyruvate. ATP + Oxaloacetate <=> ADP + Phosphoenolpyruvate + CO2 (R00341, EC 4.1.1.49). Catalysed by phosphoenolpyruvate carboxykinase (ATP): pckA (A7H1H_1224).
  Pyruvate => Oxaloacetate. ATP + Pyruvate + HCO3- <=> ADP + Orthophosphate + Oxaloacetate (R00344, EC 6.4.1.1). Catalysed by pyruvate carboxylase subunit A: pycA (A7H1H_0597); pyruvate carboxylase subunit B: A7H1H_0184, pycB (A7H1H_1223).

This pathway is Citrate cycle (TCA cycle) - Aliarcobacter butzleri 7h1h.
KEGG pathway abl00020
Class: Metabolism > Carbohydrate metabolism

The citrate cycle (TCA cycle, Krebs cycle) is an important aerobic pathway for the final steps of the oxidation of carbohydrates and fatty acids. The cycle starts with acetyl-CoA, the activated form of acetate, derived from glycolysis and pyruvate oxidation for carbohydrates and from beta oxidation of fatty acids. The two-carbon acetyl group in acetyl-CoA is transferred to the four-carbon compound of oxaloacetate to form the six-carbon compound of citrate. In a series of reactions two carbons in citrate are oxidized to CO2 and the reaction pathway supplies NADH for use in the oxidative phosphorylation and other metabolic processes. The pathway also supplies important precursor metabolites including 2-oxoglutarate. At the end of the cycle the remaining four-carbon part is transformed back to oxaloacetate. According to the genome sequence data, many organisms seem to lack genes for the full cycle, but contain genes for specific segments.

Modules complete in this genome:
  Citrate cycle, first carbon oxidation, oxaloacetate => 2-oxoglutarate (M00010)
  Gluconeogenesis, oxaloacetate => fructose-6P (M00003)
  Pyruvate oxidation, pyruvate => acetyl-CoA (M00307)
